Path2Models BMID000000141404: Arachidonic acid metabolism
Organism: Helicobacter pylori (strain B8)
2 reactions and 3 genes.
The model assigns no subsystems; reactions are grouped by the KEGG pathway of their KEGG reaction, so a group may be only a fragment of its pathway. Arrows are two-way because the pipeline did not curate directions.

1. Phosphatidylcholine 2-acylhydrolase, EC 3.1.1.4
   arachidonate + 1-acylglycerophosphocholine <=> a 1,2-diacyl-sn-glycero-3-phosphocholine + H2O  (intracellular)
   Genes: HPB8_684

2. (5-Glutamyl)-peptide:amino-acid 5-glutamyltransferase, EC 2.3.2.2
   H(+) + an L-amino acid + leukotriene C4 <=> 5-L-glutamyl amino acid + leukotriene D4  (intracellular)
   Genes: HPB8_384 or MetaCyc_GJAE_391_MONOMER

Genes: HPB8_684, HPB8_384, MetaCyc_GJAE_391_MONOMER